One subsystem of Path2Models BMID000000141281, a genome-scale metabolic model of Lactococcus garvieae (strain ATCC 49156 / DSM 6783 / NCIMB 13208 / YT-3): 5 reactions and 11 genes.
The model assigns no subsystems; reactions are grouped by the KEGG pathway of their KEGG reaction, so a group may be only a fragment of its pathway. Arrows are two-way because the pipeline did not curate directions.

1. 5,10-Methylenetetrahydrofolate:glycine hydroxymethyltransferase, EC 2.1.2.1
   (6R)-5,10-methylenetetrahydrofolate + H2O + glycine <-> L-serine + (6S)-5,6,7,8-tetrahydrofolate  (intracellular)
   Genes: LCGT_1527 or MetaCyc_GH14_1550_MONOMER

2. RXN-5341.c, EC 3.2.1.21
   H2O + linamarin <-> beta-D-glucose + 2-hydroxy-2-methylpropanenitrile  (intracellular)
   Genes: MetaCyc_GH14_812_MONOMER or MetaCyc_GH14_951_MONOMER or MetaCyc_GH14_1686_MONOMER or MetaCyc_GH14_1687_MONOMER

3. RXN-9674.c, EC 3.2.1.21
   beta-D-glucose + (2R)-2-hydroxy-2-methylbutanenitrile <-> lotaustralin + H2O  (intracellular)
   Genes: MetaCyc_GH14_812_MONOMER or MetaCyc_GH14_951_MONOMER or MetaCyc_GH14_1686_MONOMER or MetaCyc_GH14_1687_MONOMER

4. L-aspartate:ammonia ligase (AMP-forming), EC 6.3.1.1, 6.3.5.4
   H(+) + diphosphate(3-) + AMP + L-asparagine zwitterion <-> NH4(+) + ATP + L-aspartate(1-)  (intracellular)
   Genes: LCGT_0961 or LCGT_0625 or MetaCyc_GH14_979_MONOMER

5. L-Asparagine amidohydrolase, EC 3.5.1.1, 3.5.1.38, 3.5.5.4
   NH4(+) + L-aspartate(1-) <-> L-asparagine zwitterion + H2O  (intracellular)
   Genes: LCGT_0625 or LCGT_0961 or MetaCyc_GH14_640_MONOMER or MetaCyc_GH14_721_MONOMER

Genes: LCGT_0961, LCGT_0625, MetaCyc_GH14_979_MONOMER, MetaCyc_GH14_640_MONOMER, MetaCyc_GH14_721_MONOMER, LCGT_1527, MetaCyc_GH14_1550_MONOMER, MetaCyc_GH14_812_MONOMER, MetaCyc_GH14_951_MONOMER, MetaCyc_GH14_1686_MONOMER, MetaCyc_GH14_1687_MONOMER

Subsystem: Cyanoamino acid metabolism